# Nonribosomal peptide structures - Synechococcus sp. NIES-970
KEGG pathway synn01054
Organism: Synechococcus sp. NIES-970 (Prokaryotes > Bacteria > Cyanobacteriota > Picosynechococcus)
Derived from the reference map by orthology, which does not show that the pathway is active here.
Class: Metabolism > Metabolism of terpenoids and polyketides

## Genes
* NIES970_24350: putative aspartate racemase [K01779; EC 5.1.1.13]

## Compounds on the reference map, across all species
L-Serine; Viomycin; Bleomycin B2; Microcystin LR; Gramicidin S; Pristinamycin IA; Mycosubtilin; Tyrocidine; Fengycin; Surfactin; Lichenysin D; Iturin A; Bacillomycin D; Syringomycin; Bacitracin A; Aminomalonyl-[acp]; Colibactin
